AGORA2 Lysinibacillus sphaericus OT4b 31: Benzoate degradation
Organism: Lysinibacillus sphaericus OT4b 31
4 reactions and 5 genes.
Reactions are grouped by the subsystem they have in other AGORA2 strains.

- 2-Hydroxymuconate <-> 4-Oxalocrotonate in the cytoplasm. 4-oxalocrotonate tautomerase (EC 5.3.2.6), encoded by H131_RS04685.
- Benzoylformate + H+ <-> Benzaldehyde + CO2 in the cytoplasm. benzoylformate carboxy-lyase, encoded by H131_RS06580 or H131_RS10440.
- 4-Carboxy-2-hydroxymuconate semialdehyde + H2O <-> 4-Carboxy-2-oxo-4-pentenoate + Formate + H+ in the cytoplasm. 4-Carboxy-2-hydroxymuconate semialdehyde Hydrolase, encoded by H131_RS13230.
- 2-Carboxy-2,5-dihydro-5-oxofuran-2-acetate + H+ -> 5-Oxo-4,5-dihydrofuran-2-acetate + CO2 in the cytoplasm. 4-carboxymuconolactone decarboxylase (EC 4.1.1.44), encoded by WP_010860025.1.